mevalonate pathway II (archaea) in an organism or community that the file does not name
Subsystem of SRR22360828_bin.6 (ParkinsonLab/Chicken_microbiome), a genome-scale metabolic model of an organism or community that the file does not name. It holds 3 reactions and 2 genes.

1. Acetyl-CoA:acetyl-CoA C-acetyltransferase (rxn00178_c0), EC 2.3.1.16, 2.3.1.9
   2 Acetyl-CoA <-> CoA + Acetoacetyl-CoA  (cytosol)
   Genes: k141_37935_1262_78

2. butanoyl-CoA:acetyl-CoA C-butanoyltransferase (rxn00874_c0), EC 2.3.1.9, 2.3.1.16
   Acetyl-CoA + Butyryl-CoA <-> CoA + 3-Oxohexanoyl-CoA  (cytosol)
   Genes: k141_37935_1265_78

3. (R)-Mevalonate:NADP+ oxidoreductase (CoA acylating) (rxn01501_c0), EC 1.1.1.34
   2 H+ + 2 NADPH + HMG-CoA -> 2 NADP + CoA + Mevalonic acid  (cytosol)
   Genes: k141_37935_1265_78

Genes: k141_37935_1262_78, k141_37935_1265_78